Fructose and mannose metabolism in Bacteroides uniformis (metagenomic species pangenome msp_0046)
Subsystem of Gut microbiome atlas model msp_0046, a genome-scale metabolic model of Bacteroides uniformis (metagenomic species pangenome msp_0046). It holds 15 reactions.
The model file names no subsystems; reactions are grouped by the subsystem or pathway that their identifiers have in BiGG, VMH, KEGG or MetaCyc, so a group may be only a fragment of its pathway.

1. D-Glucitol:NAD+ 2-oxidoreductase, EC 1.1.1.14, 1.1.1.15
   NAD + Sorbitol ⇌ NADH + H+ + D-Fructose  (cytosol)

2. ATP:D-fructose-1-phosphate 6-phosphotransferase, EC 2.7.1.56
   ATP + D-fructose-1-phosphate → ADP + D-fructose-1,6-bisphosphate  (cytosol)

3. L-Fuculose-1-phosphate lactaldehyde-lyase, EC 4.1.2.17
   L-Fuculose1-phosphate ⇌ Glycerone-phosphate + L-Lactaldehyde  (cytosol)

4. L-Rhamnulose-1-phosphate lactaldehyde-lyase, EC 4.1.2.19
   L-Rhamnulose 1-phosphate ⇌ Glycerone-phosphate + L-Lactaldehyde  (cytosol)

5. L-Rhamnose ketol-isomerase, EC 5.3.1.14
   L-Rhamnose ⇌ L-Rhamnulose  (cytosol)

6. ATP:L-rhamnulose 1-phosphotransferase, EC 2.7.1.5
   ATP + L-Rhamnulose ⇌ ADP + L-Rhamnulose 1-phosphate  (cytosol)

7. D-Fructose 1-phosphate D-glyceraldehyde-3-phosphate-lyase, EC 4.1.2.13
   D-fructose-1-phosphate → Glycerone-phosphate + D-Glyceraldehyde  (cytosol)

8. ATP:6-deoxy-L-galactose 1-phosphotransferase, EC 2.7.1.52
   ATP + L-Fucose ⇌ ADP + L-Fucose 1-phosphate  (cytosol)

9. GTP:L-fucose-1-phosphate guanylyltransferase, EC 2.7.7.30
   GTP + L-Fucose 1-phosphate ⇌ PPi + GDP-L-fucose  (cytosol)

10. L-Fucose ketol-isomerase, EC 5.3.1.25
   L-Fucose ⇌ L-Fuculose  (cytosol)

11. Protein-N(pai)-phosphohistidine:sugar N(pai)-phosphotransferase, EC 2.7.1.69
   H+ + D-Mannose + Protein N-pros-phosphohistidine → D-mannose-6-phosphate + Protein histidine  (cytosol)

12. D-Mannose 6-phosphate 1,6-phosphomutase, EC 5.4.2.8
   D-mannose-6-phosphate ⇌ D-Mannose1-phosphate  (cytosol)

13. GTP:alpha-D-mannose-1-phosphate guanylyltransferase, EC 2.7.7.13
   GTP + D-Mannose1-phosphate ⇌ PPi + GDP-mannose  (cytosol)

14. GDPmannose 4,6-hydro-lyase, EC 4.2.1.47
   GDP-mannose → H2O + GDP-4-dehydro-D-rhamnose  (cytosol)

15. GDP-L-fucose:NADP+ 4-oxidoreductase (3,5-epimerizing), EC 1.1.1.271
   NADPH + H+ + GDP-4-dehydro-D-rhamnose → NADP + GDP-L-fucose  (cytosol)